Proline, 4-hydroxyproline uptake and utilization in Staphylococcus aureus subsp. aureus JH9
Subsystem of Staphylococcus_aureus_subsp._aureus_JH9_SEED_model (yw595/SEED), a genome-scale metabolic model of Staphylococcus aureus subsp. aureus JH9. It holds 3 reactions and 2 genes.

1. L-Glutamate 5-semialdehyde:NAD+ oxidoreductase, EC 1.5.1.12
   H2O + NAD + L-Glutamate5-semialdehyde ⇌ NADH + L-Glutamate + 2 H+  (cytosol)
   Genes: peg.1839

2. Proline dehydrogenase, EC 1.5.99.8
   FAD + L-Proline ⇌ FADH2 + 1-Pyrroline-5-carboxylate  (cytosol)
   Genes: peg.1703

3. trans-4-Hydroxy-L-proline:NAD+ oxidoreductase, EC 1.5.1.12
   FAD + trans-4-Hydroxy-L-proline ⇌ FADH2 + 3-Hydroxy-L-1-pyrroline-5-carboxylate  (cytosol)
   Genes: peg.1703